Path2Models BMID000000142655: genome-scale metabolic model of Bacillus amyloliquefaciens subsp. plantarum YAU B9601-Y2
Generated automatically from KEGG and MetaCyc with the SuBliMinaL Toolbox for the Path2Models project (PMID 24180668). The file also holds 992 placeholder transport steps without genes, one for each metabolite, which are not listed.

The model has 1031 reactions, 1926 metabolites and 684 genes. Metabolites by compartment: intracellular 947, extracellular 946, biomass 33.
The model assigns no subsystems; reactions are grouped by the KEGG pathway of their KEGG reaction, so a group may be only a fragment of its pathway. Arrows are two-way because the pipeline did not curate directions.

Subsystems (reactions, genes):
- Purine metabolism: 80, 66
- Pyrimidine metabolism: 67, 53
- Fatty acid biosynthesis: 43, 25
- Arginine and proline metabolism: 43, 39
- Glycolysis / Gluconeogenesis: 42, 48
- Cysteine and methionine metabolism: 42, 36
- Amino sugar and nucleotide sugar metabolism: 37, 41
- Pyruvate metabolism: 35, 51
- Alanine, aspartate and glutamate metabolism: 31, 36
- Pentose phosphate pathway: 30, 24
- Phenylalanine, tyrosine and tryptophan biosynthesis: 30, 23
- Carbon fixation pathways in prokaryotes: 29, 54
- Methane metabolism: 27, 40
- Glycine, serine and threonine metabolism: 27, 34
- Folate biosynthesis: 27, 19
- Citrate cycle (TCA cycle): 26, 31
- Starch and sucrose metabolism: 26, 27
- Galactose metabolism: 25, 20
- Valine, leucine and isoleucine degradation: 24, 26
- Reactions with no subsystem: 24, 47
- Glyoxylate and dicarboxylate metabolism: 24, 28
- Valine, leucine and isoleucine biosynthesis: 24, 13
- Aminoacyl-tRNA biosynthesis: 24, 27
- Propanoate metabolism: 23, 25
- One carbon pool by folate: 23, 19
- Glycerophospholipid metabolism: 22, 20
- Butanoate metabolism: 21, 32
- Fatty acid degradation: 19, 12
- Pantothenate and CoA biosynthesis: 19, 21
- Carbon fixation in photosynthetic organisms: 18, 21
- Lysine biosynthesis: 18, 18
- Porphyrin and chlorophyll metabolism: 18, 20
- Terpenoid backbone biosynthesis: 17, 14
- Ubiquinone and other terpenoid-quinone biosynthesis: 17, 15
- Nitrogen metabolism: 17, 25
- Biotin metabolism: 17, 19
- Nicotinate and nicotinamide metabolism: 16, 10
- Fructose and mannose metabolism: 15, 18
- Inositol phosphate metabolism: 15, 12
- Pentose and glucuronate interconversions: 15, 15
- Histidine metabolism: 15, 14
- Thiamine metabolism: 15, 15
- Fatty acid elongation: 14, 6
- Peptidoglycan biosynthesis: 14, 11
- Sulfur metabolism: 13, 11
- Glutathione metabolism: 12, 8
- Glycerolipid metabolism: 11, 10
- Selenocompound metabolism: 10, 13
- Riboflavin metabolism: 9, 5
- Vitamin B6 metabolism: 9, 5
- Lysine degradation: 8, 10
- Tyrosine metabolism: 8, 9
- Phenylalanine metabolism: 8, 8
- Streptomycin biosynthesis: 8, 9
- D-Glutamine and D-glutamate metabolism: 7, 13
- beta-Alanine metabolism: 7, 6
- Biosynthesis of unsaturated fatty acids: 6, 14
- Tryptophan metabolism: 6, 11
- C5-Branched dibasic acid metabolism: 6, 9
- Aminobenzoate degradation: 5, 7
- Synthesis and degradation of ketone bodies: 5, 7
- Cyanoamino acid metabolism: 5, 8
- Taurine and hypotaurine metabolism: 5, 12
- Benzoate degradation: 4, 6
- D-Alanine metabolism: 4, 6
- Polyketide sugar unit biosynthesis: 4, 4
- Lipoic acid metabolism: 4, 3
- Biosynthesis of siderophore group nonribosomal peptides: 3, 4
- Glucosinolate biosynthesis: 3, 3
- D-Arginine and D-ornithine metabolism: 3, 1
- Arachidonic acid metabolism: 3, 3
- Sphingolipid metabolism: 3, 2
- Chloroalkane and chloroalkene degradation: 3, 4
- Carotenoid biosynthesis: 3, 1
- Ascorbate and aldarate metabolism: 2, 3
- Penicillin and cephalosporin biosynthesis: 2, 2
- Novobiocin biosynthesis: 2, 5
- Isoquinoline alkaloid biosynthesis: 2, 4
- Tropane, piperidine and pyridine alkaloid biosynthesis: 2, 4
- Phosphonate and phosphinate metabolism: 2, 2
- Naphthalene degradation: 2, 3
- Sesquiterpenoid and triterpenoid biosynthesis: 2, 1
- Primary bile acid biosynthesis: 2, 1
- Retinol metabolism: 2, 3
- Atrazine degradation: 1, 3
- Caprolactam degradation: 1, 1
- Dioxin degradation: 1, 1
- Benzoxazinoid biosynthesis: 1, 1
- Butirosin and neomycin biosynthesis: 1, 1
- Biosynthesis of vancomycin group antibiotics: 1, 1
- Tetracycline biosynthesis: 1, 6
- Aflatoxin biosynthesis: 1, 6
- Chlorocyclohexane and chlorobenzene degradation: 1, 1
- Zeatin biosynthesis: 1, 1
- N-Glycan biosynthesis: 1, 1
- Xylene degradation: 1, 1
- Biosynthesis of ansamycins: 1, 1
- Geraniol degradation: 1, 1
- Nitrotoluene degradation: 1, 1

Biomass reaction BIOMASS_REACTION: glycine + L-tyrosine zwitterion + L-aspartate(1-) + L-lysinium(1+) + L-threonine zwitterion + L-isoleucine zwitterion + L-leucine zwitterion + L-valine zwitterion + L-argininium(1+) + L-asparagine zwitterion + glutamate(1-) + L-glutamine zwitterion + L-proline + L-histidine zwitterion + L-alanine zwitterion + L-serine + L-cysteine zwitterion + L-methionine zwitterion + L-phenylalanine + L-tryptophan zwitterion + AMP + GMP(3-) + CMP + UMP(2-) + dAMP + dGMP(2-) + dCMP(2-) + dTMP + glycogen + ATP => ADP + phosphate + biomass